Pathway: Nitrogen cycle - Minicystis rosea
KEGG pathway mrm01310
Organism: Minicystis rosea (Prokaryotes > Bacteria > Myxococcota > Minicystis)
The steps and any description are KEGG's general ones. This genome's genes are matched to them by orthology.
Class: Pathway map

Reactions
* Hydroxylamine => Nitrite. Hydroxylamine + H2O + 4 Ferricytochrome c <=> Nitrite + 4 Ferrocytochrome c + 5 H+ (R10164, EC 1.7.2.6). Catalysed by hydroxylamine dehydrogenase: A7982_01893.
